Pathway: Phenylalanine metabolism - Streptomyces sp. JH002
KEGG pathway strj00360
Organism: Streptomyces sp. JH002 (Prokaryotes > Bacteria > Actinomycetota > Streptomyces)
Genes are placed on KEGG's reference pathway by orthology. The organism may not use every step.
Class: Metabolism > Amino acid metabolism

## Phenylacetate degradation, phenylaxetate => acetyl-CoA/succinyl-CoA (module M00878, partly present)
(1) Phenylacetic acid => Phenylacetyl-CoA. Reaction R02539. No gene is listed for this step.
(2) Phenylacetyl-CoA => 2-(1,2-Epoxy-1,2-dihydrophenyl)acetyl-CoA. Phenylacetyl-CoA + Oxygen + NADPH + H+ <=> 2-(1,2-Epoxy-1,2-dihydrophenyl)acetyl-CoA + H2O + NADP+ (R09838, EC 1.14.13.149). Catalysed by ring-1,2-phenylacetyl-CoA epoxidase subunit PaaA: paaA (H7827_14145); ring-1,2-phenylacetyl-CoA epoxidase subunit PaaB: paaB (H7827_14140); ring-1,2-phenylacetyl-CoA epoxidase subunit PaaC: paaC (H7827_14135); ring-1,2-phenylacetyl-CoA epoxidase subunit PaaD: paaJ (H7827_14130); ring-1,2-phenylacetyl-CoA epoxidase subunit PaaE: H7827_14125.
(3) 2-(1,2-Epoxy-1,2-dihydrophenyl)acetyl-CoA <=> 2-Oxepin-2(3H)-ylideneacetyl-CoA (R09837, EC 5.3.3.18). Catalysed by 2-(1,2-epoxy-1,2-dihydrophenyl)acetyl-CoA isomerase: H7827_09325.
(4) 2-Oxepin-2(3H)-ylideneacetyl-CoA => 3-Oxo-5,6-dehydrosuberyl-CoA semialdehyde. Reaction R09836. No gene is listed for this step.
(5) 3-Oxo-5,6-dehydrosuberyl-CoA semialdehyde => 3-Oxo-5,6-dehydrosuberyl-CoA. Reaction R09820. No gene is listed for this step.
(6) 3-Oxo-5,6-dehydrosuberyl-CoA => 5-Carboxy-2-pentenoyl-CoA. 3-Oxo-5,6-dehydrosuberyl-CoA + CoA <=> 5-Carboxy-2-pentenoyl-CoA + Acetyl-CoA (R09839, EC 2.3.1.223). Catalysed by 2-(1,2-epoxy-1,2-dihydrophenyl)acetyl-CoA isomerase: H7827_09325.
(7) 5-Carboxy-2-pentenoyl-CoA => (3S)-3-Hydroxyadipyl-CoA. 5-Carboxy-2-pentenoyl-CoA + H2O <=> (3S)-3-Hydroxyadipyl-CoA (R06942, EC 4.2.1.17). Catalysed by enoyl-CoA hydratase: H7827_06640.
(8) (3S)-3-Hydroxyadipyl-CoA => 3-Oxoadipyl-CoA. (3S)-3-Hydroxyadipyl-CoA + NAD+ <=> 3-Oxoadipyl-CoA + NADH + H+ (R06941, EC 1.1.1.157). Catalysed by 3-hydroxybutyryl-CoA dehydrogenase: H7827_00660, H7827_07135, H7827_26540.
(9) 3-Oxoadipyl-CoA => Succinyl-CoA. Reaction R00829. No gene is listed for this step.

## Further reactions
- trans-Cinnamate => cis-3-(3-Carboxyethenyl)-3,5-cyclohexadiene-1,2-diol. trans-Cinnamate + Oxygen + NADH + H+ <=> cis-3-(3-Carboxyethenyl)-3,5-cyclohexadiene-1,2-diol + NAD+ (R06783, EC 1.14.12.19). Catalysed by 3-phenylpropionate/trans-cinnamate dioxygenase ferredoxin reductase component: H7827_21480, H7827_23455; 3-phenylpropionate/trans-cinnamate dioxygenase ferredoxin component: H7827_24305.
- Phenylpropanoate => cis-3-(Carboxy-ethyl)-3,5-cyclo-hexadiene-1,2-diol. Phenylpropanoate + Oxygen + NADH + H+ <=> cis-3-(Carboxy-ethyl)-3,5-cyclo-hexadiene-1,2-diol + NAD+ (R06782, EC 1.14.12.19). Catalysed by 3-phenylpropionate/trans-cinnamate dioxygenase ferredoxin reductase component: H7827_21480, H7827_23455; 3-phenylpropionate/trans-cinnamate dioxygenase ferredoxin component: H7827_24305.
- Phenylpyruvate <=> L-Phenylalanine. L-Phenylalanine + 2-Oxoglutarate <=> Phenylpyruvate + L-Glutamate (R00694, EC 2.6.1.1, 2.6.1.9). Catalysed by aspartate aminotransferase: H7827_17800; histidinol-phosphate aminotransferase: hisC (H7827_15070), H7827_20285, H7827_23705.
- Phenylpyruvate => 2-Hydroxyphenylacetate. Phenylpyruvate + Oxygen <=> 2-Hydroxyphenylacetate + CO2 (R01372, EC 1.13.11.27). Catalysed by 4-hydroxyphenylpyruvate dioxygenase: hppD (H7827_01990), hppD (H7827_08495).
- Phenethylamine <=> Phenylacetaldehyde. Phenethylamine + Oxygen + H2O <=> Phenylacetaldehyde + Ammonia + Hydrogen peroxide (R02613, EC 1.4.3.21, 1.4.3.4). Catalysed by monoamine oxidase: H7827_03190; primary-amine oxidase: H7827_12745.
- Phenylethyl alcohol <=> Phenylacetaldehyde. Phenylethyl alcohol + NAD+ <=> Phenylacetaldehyde + NADH + H+ (R02611, EC 1.1.1.90). Catalysed by aryl-alcohol dehydrogenase: H7827_00760, H7827_06990, H7827_27770.
